Ascorbate and aldarate metabolism in Firmicutes bacterium CAG:194 (metagenomic species pangenome msp_0168)
Subsystem of Gut microbiome atlas model msp_0168, a genome-scale metabolic model of Firmicutes bacterium CAG:194 (metagenomic species pangenome msp_0168). It holds 3 reactions.
The model file names no subsystems; reactions are grouped by the subsystem or pathway that their identifiers have in BiGG, VMH, KEGG or MetaCyc, so a group may be only a fragment of its pathway.

- 2 H2O + NAD + Glucurone -> NADH + 3 H+ + D-Glucarate in the cytosol. D-Glucuronolactone:NAD+ oxidoreductase (EC 1.2.1.3), no gene assigned.
- D-Mucic acid -> H2O + 5-Dehydro-4-deoxy-D-glucarate in the cytosol. D-galactarate hydro-lyase (EC 4.2.1.42), no gene assigned.
- H2O + L-Galactose 1-phosphate -> Phosphate + H+ + L-Galactose in the cytosol. rxn07489 (EC 3.1.3.-), no gene assigned.